Thiamine metabolism in Staphylococcus aureus KLT6
Subsystem of AGORA2 Staphylococcus aureus KLT6, a genome-scale metabolic model of Staphylococcus aureus KLT6, version 2.01. It holds 9 reactions and 9 genes.

1. tRNA uracil 4-sulfurtransferase
   Adenylyl-[ThiS protein] + S-sulfanylcysteine-[IscS protein] + NADPH <-> AMP + HS-[IscS protein] + NADP+ + Thiocarboxy-[ThiS protein]  (cytosol)
   Genes: 1283278.3.1566_21.peg

2. thiazole phosphate synthesis
   ATP + L-cysteine + 1-deoxy-D-xylulose 5-phosphate + L-tyrosine -> 4-Hydroxy-benzyl alcohol + 4-Methyl-5-(2-phosphoethyl)-thiazole + L-alanine + AMP + CO2 + H2O + H+ + Diphosphate  (cytosol)
   Genes: unknown gene and H059_RS1000000217195 and unknown genes

3. thiamine-phosphate diphosphorylase, EC 2.5.1.3
   2-Methyl-4-amino-5-hydroxymethylpyrimidine diphosphate + 4-Methyl-5-(2-phosphoethyl)-thiazole + H+ -> Diphosphate + Thiamin monophosphate  (cytosol)
   Genes: H059_RS1000000219200

4. Thiamine-phosphate diphosphorylase
   2-Methyl-4-amino-5-hydroxymethylpyrimidine diphosphate + 4-Methyl-5-[2-(phosphonooxy)ethyl]-1,3-thiazole-2-carboxylate + 2 H+ <-> CO2 + Diphosphate + Thiamin monophosphate  (cytosol)
   Genes: 1283278.3.1857_5.peg

5. Thiamin Pyrophosphokinase (Ec 2.7.6.2)
   ATP + Thiamin -> AMP + H+ + Thiamine diphosphate  (cytosol)
   Genes: H059_RS1000000215120

6. thiaminase, EC 3.5.99.2
   H2O + Thiamin -> 4-Amino-5-hydroxymethyl-2-methylpyrimidine + 4-Methyl-5-(2-hydroxyethyl)-thiazole + H+  (cytosol)
   Genes: H059_RS1000000219215

7. hydroxymethylpyrimidine kinase (ATP), EC 2.7.1.49
   4-Amino-5-hydroxymethyl-2-methylpyrimidine + ATP -> 4-Amino-2-methyl-5-phosphomethylpyrimidine + ADP + H+  (cytosol)
   Genes: H059_RS1000000219210

8. phosphomethylpyrimidine kinase, EC 2.7.4.7
   4-Amino-2-methyl-5-phosphomethylpyrimidine + ATP -> 2-Methyl-4-amino-5-hydroxymethylpyrimidine diphosphate + ADP  (cytosol)
   Genes: 1283278.3.1859_18.peg

9. hydroxyethylthiazole kinase, EC 2.7.1.50
   4-Methyl-5-(2-hydroxyethyl)-thiazole + ATP -> 4-Methyl-5-(2-phosphoethyl)-thiazole + ADP + H+  (cytosol)
   Genes: H059_RS1000000219205

Genes: H059_RS1000000219205, H059_RS1000000219210, 1283278.3.1859_18.peg, 1283278.3.1566_21.peg, H059_RS1000000217195, H059_RS1000000215120, H059_RS1000000219215, H059_RS1000000219200, 1283278.3.1857_5.peg